mitoMAP (repaired Mouse-GEM GPR patch) (james-os/Metabolic-pipeline): Pentose phosphate pathway
Organism: Mus musculus
8 reactions and 14 genes.

reaction | equation | compartment | EC | gene rule | PMID
G6PDH2r beta-D-Glucose 6-phosphate + NADP+ --> D-Glucono-1,5-lactone 6-phosphate + NADPH + H+ | D-Glucose 6-phosphate + NADP → D-Glucono-1,5-lactone 6-phosphate + H + NADPH | cytosol | 1.1.1.363, 1.1.1.49 | G6pd2 or ENSG00000160211 | -
PGL D-Glucono-1,5-lactone 6-phosphate + H2O --> 6-Phospho-D-gluconate | D-Glucono-1,5-lactone 6-phosphate + H2O → 6-Phospho-D-gluconate + H | cytosol | 3.1.1.31 | Pgls or ENSG00000130313 | -
GND 6-Phospho-D-gluconate + NADP+ --> D-Ribulose 5-phosphate + CO2 + NADPH + H+ | 6-Phospho-D-gluconate + NADP ⇌ CO2 + NADPH + D-Ribulose 5-phosphate | cytosol | 1.1.1.351, 1.1.1.44 | Pgd or ENSG00000142657 | -
RPI D-Ribose 5-phosphate --> D-Ribulose 5-phosphate | D-Ribose 5-phosphate ⇌ D-Ribulose 5-phosphate | cytosol | 5.3.1.6 | Rpia or ENSG00000153574 | -
RPE D-Ribulose 5-phosphate --> D-Xylulose 5-phosphate | D-Ribulose 5-phosphate ⇌ D-Xylulose 5-phosphate | cytosol | 5.1.3.1 | Rpe or ENSG00000235376 | -
TKT1 D-Ribose 5-phosphate + D-Xylulose 5-phosphate --> Sedoheptulose 7-phosphate + D-Glyceraldehyde 3-phosphate | D-Ribose 5-phosphate + D-Xylulose 5-phosphate ⇌ D-Glyceraldehyde 3-phosphate + Sedoheptulose 7-phosphate | cytosol | 2.2.1.1 | Tkt or ENSG00000163931 | -
TALA Sedoheptulose 7-phosphate + D-Glyceraldehyde 3-phosphate --> D-Erythrose 4-phosphate + beta-D-Fructose 6-phosphate | D-Glyceraldehyde 3-phosphate + Sedoheptulose 7-phosphate ⇌ D-Erythrose 4-phosphate + D-Fructose 6-phosphate | cytosol | 2.2.1.2 | Taldo1 or ENSG00000177156 | -
TKT2 D-Erythrose 4-phosphate + D-Xylulose 5-phosphate --> beta-D-Fructose 6-phosphate + D-Glyceraldehyde 3-phosphate | D-Erythrose 4-phosphate + D-Xylulose 5-phosphate ⇌ D-Fructose 6-phosphate + D-Glyceraldehyde 3-phosphate | cytosol | 2.2.1.1 | Tkt or ENSG00000163931 | -